AGORA2 Helicobacter pylori Hp A 4: Drug metabolism
Organism: Helicobacter pylori Hp A 4
4 reactions and 1 gene.
Reactions are grouped by the subsystem they have in other AGORA2 strains.

reaction | equation | compartment | EC | gene rule | PMID
CAP_NR: Chloramphenicol Microbiota nitroreduction | Chloramphenicol + H+ + NADPH <-> H2O + NADP+ + Nitrosochloramphenicol | cytoplasm | - | 992032.3.828.peg | -
CCOuqpp: Cytochrome Cbb3 oxidase (Ubiquinol), periplasmatic | 4 H+ [cytoplasm] + 0.5 O2 [cytoplasm] + Ubiquinol-8 [cytoplasm] -> H2O [cytoplasm] + 4 H+ [periplasm] + Ubiquinone-8 [cytoplasm] | several | - | - | -
CZP_NR: Clonazepam Microbiota nitroreduction | Clonazepam + 3 H+ + 3 NADPH <-> 7-Aminoclonazepam + 2 H2O + 3 NADP+ | cytoplasm | - | 992032.3.828.peg | -
NZP_NR: Nitrazepam Microbiota nitroreduction | 3 H+ + 3 NADPH + Nitrazepam, Benzalin, Neozepam <-> 7-Amino Nitrozepam + 2 H2O + 3 NADP+ | cytoplasm | - | 992032.3.828.peg | -